Citric Acid Cycle in an organism or community that the file does not name
Subsystem of SRR9206274.asm1 (Gibbons-Lab/2021_microbiome_course_data), a genome-scale metabolic model of an organism or community that the file does not name. It holds 16 reactions and 21 genes.
The model file names no subsystems; reactions are grouped by the subsystem or pathway that their identifiers have in BiGG, VMH, KEGG or MetaCyc, so a group may be only a fragment of its pathway.

1. Oxoglutarate dehydrogenase (dihydrolipoamide S-succinyltransferase) (AKGDb), EC 2.3.1.61
   CoA + S Succinyldihydrolipoamide -> Dihydrolipoamide + Succinyl-CoA  (cytosol)
   Genes: k141_83_68

2. Succinyl-CoA synthetase (ADP-forming) (SUCOAS), EC 6.2.1.5
   ATP + CoA + Succinate <-> ADP + Phosphate + Succinyl-CoA  (cytosol)
   Genes: k141_18_11 or (k141_99_17 and k141_99_18)

3. FRD, EC 1.3.5.1
   FADH2 + Fumarate -> FAD + Succinate  (cytosol)
   Genes: k141_18_15

4. Fumarate reductase (FRD2)
   Fumarate + Menaquinol 8 -> Menaquinone 8 + Succinate  (cytosol)
   Genes: k141_18_15 or k141_18_72

5. Fumarate reductase (FRD3), EC 1.3.99.1
   2-Demethylmenaquinol 8 + Fumarate -> 2-Demethylmenaquinone 8 + Succinate  (cytosol)
   Genes: k141_18_15 or k141_18_72

6. Fumarase (FUM), EC 4.2.1.2
   Fumarate + H2O <-> L-Malate  (cytosol)
   Genes: k141_52_52 or k141_56_11

7. Malate dehydrogenase (MDH), EC 1.1.1.299, 1.1.1.37
   L-Malate + NAD+ <-> H+ + NADH + Oxaloacetate  (cytosol)
   Genes: k141_136_146

8. Citrate synthase (CS), EC 2.3.3.1, 2.3.3.16, 2.3.3.3
   Acetyl-CoA + H2O + Oxaloacetate -> Citrate + CoA + H+  (cytosol)
   Genes: k141_131_221

9. Aconitate hydratase (ACONT), EC 4.2.1.3
   Citrate <-> Isocitrate  (cytosol)
   Genes: k141_131_223 or (k141_119_92 and k141_119_94)

10. Aconitase (half-reaction B, Isocitrate hydro-lyase) (ACONTb), EC 4.2.1.3
   Cis-Aconitate + H2O <-> Isocitrate  (cytosol)
   Genes: k141_131_223

11. Isocitrate dehydrogenase (NADP) (ICDHyr), EC 1.1.1.42
   Isocitrate + NADP+ <-> 2-Oxoglutarate + CO2 + NADPH  (cytosol)
   Genes: k141_131_222

12. 2-Oxogluterate dehydrogenase (AKGDH), EC 1.2.1.52, 1.2.4.2, 1.8.1.4, 2.3.1.61
   2-Oxoglutarate + CoA + NAD+ -> CO2 + NADH + Succinyl-CoA  (cytosol)
   Genes: k141_104_11 or k141_18_13 or k141_83_66 or (k141_18_13 and k141_83_66) or (k141_18_13 and k141_83_68) or (k141_83_66 and k141_83_68)

13. MNXR84838 (KGD2)
   2-Oxoglutarate + CoA + 2 Oxidized ferredoxin -> CO2 + 2 Reduced ferredoxin + H+ + Succinyl-CoA  (cytosol)
   Genes: k141_109_94 and k141_109_95

14. 2 oxoglutarate decarboxylase (OXGDC), EC 4.1.1.71
   2-Oxoglutarate + H+ -> CO2 + Succinic semialdehyde  (cytosol)
   Genes: k141_119_42 or k141_48_107

15. Aconitase (half-reaction A, Citrate hydro-lyase) (ACONTa), EC 4.2.1.3
   Citrate <-> Cis-Aconitate + H2O  (cytosol)
   Genes: k141_131_223

16. Succinate dehydrogenase (SUCD1), EC 1.3.5.1
   FADH2 + Fumarate -> FAD + Succinate  (cytosol)
   Genes: k141_18_15 or k141_18_72